Path2Models BMID000000141429: Phenylalanine metabolism
Organism: Lactobacillus reuteri (strain DSM 20016)
4 reactions and 10 genes.
The model assigns no subsystems; reactions are grouped by the KEGG pathway of their KEGG reaction, so a group may be only a fragment of its pathway. Arrows are two-way because the pipeline did not curate directions.

1. acetaldehyde:NAD+ oxidoreductase (CoA-acetylating) (MNXR353_i), EC 1.2.1.10
   H(+) + NADH(2-) + acetyl-CoA(4-) <=> CoA + acetaldehyde + NAD(+)  (intracellular)
   Genes: Lreu_0321 or MetaCyc_GC7Y_36_MONOMER

2. Phenylethylalcohol:NAD+ oxidoreductase (MNXR15084_i), EC 1.1.1.1, 1.1.1.90
   H(+) + NADH(2-) + phenylacetaldehyde <=> 2-phenylethanol + NAD(+)  (intracellular)
   Genes: MetaCyc_GC7Y_335_MONOMER or MetaCyc_GC7Y_1574_MONOMER or MetaCyc_GC7Y_1661_MONOMER or MetaCyc_GC7Y_1672_MONOMER or MetaCyc_GC7Y_1753_MONOMER or MetaCyc_GC7Y_1943_MONOMER

3. L-Phenylalanine:2-oxoglutarate aminotransferase (MNXR32168_i), EC 2.6.1.1, 2.6.1.24, 2.6.1.42, 2.6.1.5, 2.6.1.57, 2.6.1.58, 2.6.1.60, 2.6.1.7, 2.6.1.9
   2-oxoglutarate + L-phenylalanine <=> keto-phenylpyruvate + L-glutamate  (intracellular)
   Genes: MetaCyc_GC7Y_46_MONOMER

4. N-Benzoylglycine amidohydrolase (MNXR3787_i), EC 3.5.1.32
   benzoate + glycine <=> N-benzoylglycine + H2O  (intracellular)
   Genes: MetaCyc_GC7Y_661_MONOMER

Genes: Lreu_0321, MetaCyc_GC7Y_36_MONOMER, MetaCyc_GC7Y_335_MONOMER, MetaCyc_GC7Y_1574_MONOMER, MetaCyc_GC7Y_1661_MONOMER, MetaCyc_GC7Y_1672_MONOMER, MetaCyc_GC7Y_1753_MONOMER, MetaCyc_GC7Y_1943_MONOMER, MetaCyc_GC7Y_46_MONOMER, MetaCyc_GC7Y_661_MONOMER